394935.39 (emmamglass/ProbioticsAndWomensHealth): Ether lipid metabolism
Organism: Chromobacterium haemolyticum
4 reactions and 7 genes.
The model file names no subsystems; reactions are grouped by the subsystem or pathway that their identifiers have in BiGG, VMH, KEGG or MetaCyc, so a group may be only a fragment of its pathway.
The model names genes by KEGG entries, such as chae:CH06BL_06260. These are probably homologs, not this organism's own genes.

reaction | equation | compartment | EC | gene rule | PMID
rxn07264_c: Plasmanylcholine 2-acylhydrolase | 1-Radyl-2-acyl-sn-glycero-3-phosphocholine + H2O <=> 1-Alkyl-sn-glycero-3-phosphocholine + Carboxylic acid + H+ | cytosol | 3.1.1.4 | chae:CH06BL_06260 | -
rxn07256_c: Plasmenylethanolamine 2-acylhydrolase | Plasmenylethanolamine + H2O <=> 1-Alkenylglycerophosphoethanolamine + Carboxylic acid + H+ | cytosol | 3.1.1.4 | chae:CH06BL_06260 | -
rxn33140_c: R07385 | H2O + Plasmenylethanolamine <=> Aminoethanol + 2-Acyl-1-(1-alkenyl)-sn-glycero-3-phosphate + H+ | cytosol | 3.1.4.4 | sur:STAUR_1157 or nba:CUN60_01915 or pfg:AB870_00235 or des:DSOUD_0424 | -
rxn31520_c: Plasmenylethanolamine ethanolamine phosphohydrolase | H2O + Plasmenylethanolamine <=> 1-Alkenyl-2-acylglycerol + H+ + Phosphoethanolamine | cytosol | 3.1.4.3 | amyc:CU254_17990 or chae:CH06BL_20940 | -

Genes: chae:CH06BL_06260, sur:STAUR_1157, nba:CUN60_01915, pfg:AB870_00235, des:DSOUD_0424, amyc:CU254_17990, chae:CH06BL_20940